model (mjenior/Klebsiella_2021): Glycine and Serine Metabolism
Organism: Klebsiella pneumoniae subsp. pneumoniae MGH 78578
4 reactions and 4 genes.
The model file names no subsystems; reactions are grouped by the subsystem or pathway that their identifiers have in BiGG, VMH, KEGG or MetaCyc, so a group may be only a fragment of its pathway.

reaction | equation | compartment | EC | gene rule | PMID
PGCD: Phosphoglycerate dehydrogenase | 3-Phospho-D-glycerate + Nicotinamide adenine dinucleotide => 3-Phosphohydroxypyruvate + H+ + Nicotinamide adenine dinucleotide - reduced | cytosol | 1.1.1.95 | serA | -
PSERT: Phosphoserine transaminase | 3-Phosphohydroxypyruvate + L-Glutamate => 2-Oxoglutarate + O-Phospho-L-serine | cytosol | 2.6.1.52 | serC | -
PSP_L: Phosphoserine phosphatase (L-serine) | H2O + O-Phospho-L-serine => Phosphate + L-Serine | cytosol | 3.1.3.3 | serB | -
GHMT2r: Glycine hydroxymethyltransferase, reversible | L-Serine + 5,6,7,8-Tetrahydrofolate <=> Glycine + H2O + 5,10-Methylenetetrahydrofolate | cytosol | 2.1.2.1 | glyA | -